AGORA2 Streptococcus pneumoniae GA41565, a genome-scale metabolic model of Streptococcus pneumoniae GA41565: subsystems with one or two reactions

Benzoate degradation
- 2-Hydroxymuconate <=> 4-Oxalocrotonate in the cytosol. 4-oxalocrotonate tautomerase (EC 5.3.2.6), encoded by CN07_RS08100.

Butanoate metabolism
- (S)-2-Acetolactate + H+ => (R)-Acetoin + CO2 in the cytosol. acetolactate decarboxylase (EC 4.1.1.5), encoded by CN07_RS09920.
- (R)-Acetoin + CoA + NAD+ <=> Acetaldehyde + Acetyl-CoA + H+ + NADH in the cytosol. acetoin dehydrogenase complex (EC 2.3.1.190), encoded by CN07_RS08715 and CN07_RS08720 and CN07_RS08710 and CN07_RS08705.

Fatty acid oxidation
- acyl carrier protein + Acetyl-CoA <=> Acetyl-ACP + CoA in the cytosol. Acetyl Coenzyme A Acp Transacylase (EC 2.3.1.38), encoded by CN07_RS05410 and CN07_RS05435.
- acyl carrier protein + Malonyl-CoA <=> CoA + Malonyl-[acyl-carrier protein] in the cytosol. Malonyl Coenzyme A-Acp Transacylase (EC 2.3.1.85), encoded by CN07_RS05425.

Ascorbate and aldarate metabolism
- L-ascorbate-6-phosphate + H2O => 3-keto-L-gulonate-6-phosphate + H+ in the cytosol. L-ascorbate 6-phosphate lactonase (EC 3.1.1.-), encoded by CN07_RS13465.

Biotin metabolism
- Holocarboxylase (biotin covalent bound to Lys residue of apoC) + ATP + Bicarbonate => ADP + Carboxybiotin-carboxyl-carrier protein + H+ + phosphate in the cytosol. biotin-carboxyl-carrier-protein:carbon-dioxide ligase (ADP-forming), encoded by CN07_RS05450 and CN07_RS05440 and unknown gene and CN07_RS12650.

Citric acid cycle
- 2-Demethylmenaquinol 8 + Fumarate => 2-Demethylmenaquinone 8 + Succinate in the cytosol. fumarate reductase (EC 1.3.99.1), no gene assigned.
- Fumarate + Ubiquinol-8 => Ubiquinone-8 + Succinate in the cytosol. fumarate reductase (EC 1.3.99.1), no gene assigned.

Nucleotide sugar metabolism
- dTTP + D-Glucose 1-phosphate + H+ => dTDP-glucose(2-) + Diphosphate in the cytosol. Glucose-1-Phosphate Thymidylyltransferase (EC 2.7.7.24), encoded by CN07_RS05135 or CN07_RS05045.
- dTDP-glucose(2-) => dTDP-4-dehydro-6-deoxy-alpha-D-glucose(2-) + H2O in the cytosol. DTDPglucose 4, 6-Dehydratase (EC 4.2.1.46), encoded by CN07_RS05055 or CN07_RS05145.

Lipopolysaccharide biosynthesis
- phosphate + Sucrose <=> D-Fructose + D-Glucose 1-phosphate in the cytosol. Glucosyltransferase IV, reversible (EC 2.4.1.-), encoded by CN07_RS12615.
- dTDP-4-dehydro-6-deoxy-L-mannose(2-) + H+ + NADPH <=> dTDP-L-rhamnose + NADP+ in the cytosol. dTDP-4-dehydrorhamnose reductase, reversible (EC 1.1.1.133), encoded by CN07_RS05060 or CN07_RS05150.

tRNA Charging
- L-Glutamyl-tRNA(Glu) + H+ + NADPH => L-Glutamate 1-semialdehyde + NADP+ + tRNA (Glu) in the cytosol. glutamyl-tRNA reductase (EC 1.2.1.70), no gene assigned.
- ATP + L-glutamate + tRNA (Glu) => AMP + L-Glutamyl-tRNA(Glu) + Diphosphate in the cytosol. Glutamyl-tRNA synthetase (EC 6.1.1.17), encoded by CN07_RS13755.

Miscellaneous
- CO2 + H2O <=> H+ + Bicarbonate in the cytosol. Carboxylic Acid Dissociation (EC 4.2.1.1), encoded by CN07_RS03655.

Biosynthesis of siderophore group nonribosomal peptides
- H2O + Isochorismate => 2,3-Dihydro-2,3-dihydroxybenzoate + Pyruvate in the cytosol. isochorismatase (EC 3.3.2.1), encoded by CN07_RS11585.

Glyoxylate and dicarboxylate metabolism
- 2-phosphonatoglycolate(3-) + H2O => glycolate + phosphate in the cytosol. Phosphoglycolate Phosphatase (EC 3.1.3.18), encoded by CN07_RS04010.

Oxidative phosphorylation
- H2O + Diphosphate => H+ + 2 phosphate in the cytosol. Inorganic Diphosphatase (EC 3.6.1.1), encoded by CN07_RS10580.

ROS detoxification
- 2 H+ + 2 superoxide => Hydrogen peroxide + O2 in the cytosol. Superoxide Dismutase (EC 1.15.1.1), encoded by CN07_RS06835.
- Hydrogen peroxide + Reduced thioredoxin => 2 H2O + Oxidized thioredoxin in the cytosol. hydrogen peroxide reductase (thioredoxin) (EC 1.11.1.7), encoded by CN07_RS12005.

Others
- H2O + Peptide-L-methionine + Oxidized thioredoxin <=> Peptide-L-methionine (R)-S-oxide + Reduced thioredoxin in the cytosol. Peptide-methionine thioredoxin-disulfide S-oxidoreductase, encoded by CN07_RS09760 or CN07_RS06375.

Sulfur metabolism
- H+ + NADPH + Oxidized thioredoxin <=> NADP+ + Reduced thioredoxin in the cytosol. Thioredoxin reductase (EC 1.8.1.9), encoded by CN07_RS10220 or CN07_RS10740.

Methane metabolism
- formaldehyde + D-xylulose 5-phosphate(2-) <=> glycerone + Glyceraldehyde 3-phosphate in the cytosol. D-Xylulose-5-phosphate:formaldehyde glycolaldehydetransferase, no gene assigned.

Unassigned
- ATP + D-glycerate => 3-Phospho-D-glycerate + ADP + H+ in the cytosol. ATP:(R)-Glycerate 3-Phosphotransferase Ec:2.7.1.31, encoded by CN07_RS05960 or CN07_RS11640 or CN07_RS08625.